Path2Models BMID000000142568: genome-scale metabolic model of Bacillus sp. JS
Generated automatically from KEGG and MetaCyc with the SuBliMinaL Toolbox for the Path2Models project (PMID 24180668). The file also holds 1020 placeholder transport steps without genes, one for each metabolite, which are not listed.

The model has 1044 reactions, 1982 metabolites and 694 genes. Metabolites by compartment: intracellular 975, extracellular 974, biomass 33.
The model assigns no subsystems; reactions are grouped by the KEGG pathway of their KEGG reaction, so a group may be only a fragment of its pathway. Arrows are two-way because the pipeline did not curate directions.

Subsystems (reactions, genes):
- Purine metabolism: 81, 66
- Pyrimidine metabolism: 63, 47
- Arginine and proline metabolism: 46, 42
- Fatty acid biosynthesis: 43, 23
- Glycolysis / Gluconeogenesis: 42, 45
- Cysteine and methionine metabolism: 42, 36
- Amino sugar and nucleotide sugar metabolism: 40, 46
- Pyruvate metabolism: 35, 50
- Alanine, aspartate and glutamate metabolism: 31, 36
- Methane metabolism: 30, 42
- Pentose phosphate pathway: 30, 27
- Starch and sucrose metabolism: 29, 33
- Carbon fixation pathways in prokaryotes: 29, 54
- Phenylalanine, tyrosine and tryptophan biosynthesis: 29, 21
- Glycine, serine and threonine metabolism: 28, 36
- Folate biosynthesis: 27, 22
- Citrate cycle (TCA cycle): 26, 30
- Galactose metabolism: 24, 16
- Valine, leucine and isoleucine degradation: 24, 25
- Reactions with no subsystem: 24, 47
- Glyoxylate and dicarboxylate metabolism: 24, 27
- Valine, leucine and isoleucine biosynthesis: 24, 13
- Aminoacyl-tRNA biosynthesis: 24, 27
- One carbon pool by folate: 23, 16
- Propanoate metabolism: 22, 24
- Butanoate metabolism: 21, 33
- Glycerophospholipid metabolism: 21, 17
- Pentose and glucuronate interconversions: 20, 21
- Fructose and mannose metabolism: 19, 22
- Fatty acid degradation: 19, 11
- Pantothenate and CoA biosynthesis: 19, 20
- Carbon fixation in photosynthetic organisms: 18, 22
- Porphyrin and chlorophyll metabolism: 18, 20
- Terpenoid backbone biosynthesis: 17, 15
- Nitrogen metabolism: 17, 24
- Lysine biosynthesis: 17, 18
- Histidine metabolism: 16, 15
- Biotin metabolism: 16, 17
- Inositol phosphate metabolism: 15, 13
- Tyrosine metabolism: 15, 7
- Thiamine metabolism: 15, 14
- Fatty acid elongation: 14, 6
- Peptidoglycan biosynthesis: 14, 11
- Nicotinate and nicotinamide metabolism: 14, 10
- Ubiquinone and other terpenoid-quinone biosynthesis: 13, 12
- Sulfur metabolism: 13, 15
- Glutathione metabolism: 12, 9
- Tryptophan metabolism: 10, 13
- Selenocompound metabolism: 10, 14
- Glycerolipid metabolism: 9, 9
- Riboflavin metabolism: 9, 5
- Vitamin B6 metabolism: 9, 5
- Phenylalanine metabolism: 8, 8
- D-Glutamine and D-glutamate metabolism: 7, 13
- beta-Alanine metabolism: 7, 6
- Streptomycin biosynthesis: 7, 9
- Biosynthesis of unsaturated fatty acids: 6, 13
- Lysine degradation: 6, 9
- C5-Branched dibasic acid metabolism: 6, 9
- Ascorbate and aldarate metabolism: 5, 6
- Benzoate degradation: 5, 8
- Aminobenzoate degradation: 5, 9
- Cyanoamino acid metabolism: 5, 8
- Taurine and hypotaurine metabolism: 5, 11
- Synthesis and degradation of ketone bodies: 4, 6
- D-Alanine metabolism: 4, 6
- Chloroalkane and chloroalkene degradation: 4, 3
- Lipoic acid metabolism: 4, 3
- Biosynthesis of siderophore group nonribosomal peptides: 3, 4
- Glucosinolate biosynthesis: 3, 3
- Isoquinoline alkaloid biosynthesis: 3, 4
- D-Arginine and D-ornithine metabolism: 3, 1
- Polyketide sugar unit biosynthesis: 3, 3
- Arachidonic acid metabolism: 3, 3
- Carotenoid biosynthesis: 3, 1
- Penicillin and cephalosporin biosynthesis: 2, 2
- Novobiocin biosynthesis: 2, 4
- Tropane, piperidine and pyridine alkaloid biosynthesis: 2, 3
- Naphthalene degradation: 2, 1
- Sesquiterpenoid and triterpenoid biosynthesis: 2, 1
- Primary bile acid biosynthesis: 2, 1
- Retinol metabolism: 2, 1
- Atrazine degradation: 1, 3
- Caprolactam degradation: 1, 2
- Dioxin degradation: 1, 1
- Benzoxazinoid biosynthesis: 1, 1
- Butirosin and neomycin biosynthesis: 1, 1
- Biosynthesis of vancomycin group antibiotics: 1, 1
- Tetracycline biosynthesis: 1, 6
- Aflatoxin biosynthesis: 1, 6
- Chlorocyclohexane and chlorobenzene degradation: 1, 1
- Zeatin biosynthesis: 1, 1
- N-Glycan biosynthesis: 1, 1
- Xylene degradation: 1, 1
- Phosphonate and phosphinate metabolism: 1, 1
- Biosynthesis of ansamycins: 1, 3
- Geraniol degradation: 1, 1
- Nitrotoluene degradation: 1, 2
- Caffeine metabolism: 1, 1

Biomass reaction BIOMASS_REACTION: glycine + L-tyrosine zwitterion + L-aspartate(1-) + L-lysinium(1+) + L-threonine zwitterion + L-isoleucine zwitterion + L-leucine zwitterion + L-valine zwitterion + L-argininium(1+) + L-asparagine zwitterion + glutamate(1-) + L-glutamine zwitterion + L-proline + L-histidine zwitterion + L-alanine zwitterion + L-serine + L-cysteine zwitterion + L-methionine zwitterion + L-phenylalanine + L-tryptophan zwitterion + AMP + GMP(3-) + CMP + UMP(2-) + dAMP + dGMP(2-) + dCMP(2-) + dTMP + glycogen + ATP => ADP + phosphate + biomass